Cardiolipin Biosynthesis CL(i-12:0/i-14:0/a-25:0/i-13:0)[rac] (SMP0501896)

Organism: Mus musculus
Category: Metabolite Pathway / Metabolic

Description:
Cardiolipin (CL) is an important component of the inner mitochondrial membrane where it constitutes about 20% of the total lipid composition. It is essential for the optimal function of numerous enzymes that are involved in mitochondrial energy metabolism (Wikipedia). Cardiolipin biosynthesis occurs mainly in the mitochondria, but there also exists an alternative synthesis route for CDP-diacylglycerol that takes place in the endoplasmic reticulum. This second route may supplement this pathway. All membrane-localized enzymes are coloured dark green in the image. First, dihydroxyacetone phosphate (or glycerone phosphate) from glycolysis is used by the cytosolic enzyme glycerol-3-phosphate dehydrogenase [NAD(+)] to synthesize sn-glycerol 3-phosphate. Second, the mitochondrial outer membrane enzyme glycerol-3-phosphate acyltransferase esterifies an acyl-group to the sn-1 position of sn-glycerol 3-phosphate to form 1-acyl-sn-glycerol 3-phosphate (lysophosphatidic acid or LPA). Third, the enzyme 1-acyl-sn-glycerol-3-phosphate acyltransferase converts LPA into phosphatidic acid (PA or 1,2-diacyl-sn-glycerol 3-phosphate) by esterifying an acyl-group to the sn-2 position of the glycerol backbone. PA is then transferred to the inner mitochondrial membrane to continue cardiolipin synthesis. Fourth, magnesium-dependent phosphatidate cytidylyltransferase catalyzes the conversion of PA into CDP-diacylglycerol. Fifth, CDP-diacylglycerol--glycerol-3-phosphate 3-phosphatidyltransferase synthesizes phosphatidylglycerophosphate (PGP). Sixth, phosphatidylglycerophosphatase and protein-tyrosine phosphatase dephosphorylates PGP to form phosphatidylglycerol (PG). Last, cardiolipin synthase catalyzes the synthesis of cardiolipin by transferring a phosphatidyl group from a second CDP-diacylglycerol to PG. It requires a divalent metal cation cofactor.

Reactions among these elements:
1. Dihydroxyacetone phosphate + NADH => Glycerol 3-phosphate + NAD; enzyme: Glycerol-3-phosphate dehydrogenase [NAD(+)], cytoplasmic (Gpd1)
2. Isododecanoyl-CoA + Glycerol 3-phosphate => Coenzyme A + LysoPA(i-12:0/0:0); enzyme: Glycerol-3-phosphate acyltransferase
3. LysoPA(i-12:0/0:0) + Isotetradecanoyl-CoA => PA(i-12:0/i-14:0) + Coenzyme A; enzyme: 1-Acyl-sn-glycerol-3-phosphate acyltransferase epsilon
4. Cytidine triphosphate + PA(i-12:0/i-14:0) => Pyrophosphate + CDP-DG(i-12:0/i-14:0); enzyme: Phosphatidate cytidylyltransferase 2
5. CDP-DG(i-12:0/i-14:0) + Glycerol 3-phosphate => PGP(i-12:0/i-14:0) + Cytidine monophosphate; enzyme: CDP-diacylglycerol--glycerol-3-phosphate 3-phosphatidyltransferase, mitochondrial

Proteins:
Glycerol-3-phosphate dehydrogenase [NAD(+)], cytoplasmic (Gpd1, P13707); Glycerol-3-phosphate dehydrogenase [NAD(+)], cytoplasmic (Gpd1, Q5DTS5); 1-Acyl-sn-glycerol-3-phosphate acyltransferase epsilon (Agpat5, Q9D1E8); 1-acyl-sn-glycerol-3-phosphate acyltransferase epsilon (Agpat5, Q8CGN6); Phosphatidate cytidylyltransferase 2 (Cds2, Q99L43); Phosphatidate cytidylyltransferase 2 (Cds2, Q6NSU1); CDP-diacylglycerol--glycerol-3-phosphate 3-phosphatidyltransferase, mitochondrial (Pgs1, Q8BHF7); CDP-diacylglycerol--glycerol-3-phosphate 3-phosphatidyltransferase, mitochondrial (Pgs1, Q8R4R7); Phosphatidylglycerophosphatase and protein-tyrosine phosphatase 1 (Ptpmt1, Q66GT5); Phosphatidylglycerophosphatase and protein-tyrosine phosphatase 1 (Ptpmt1, Q9D622); Glycerol-3-phosphate acyltransferase; Cardiolipin synthase

Genes in the diagram:
Gpam, Crls1

Metabolites:
CDP-DG(a-25:0/i-13:0); CDP-DG(i-12:0/i-14:0); Coenzyme A; Cytidine monophosphate; Cytidine triphosphate; Dihydroxyacetone phosphate; Glycerol 3-phosphate; Hydrogen Ion; Isododecanoyl-CoA; Isotetradecanoyl-CoA; LysoPA(i-12:0/0:0); NAD; NADH; PA(i-12:0/i-14:0); PG(16:0/16:0); PGP(i-12:0/i-14:0); Phosphate; Pyrophosphate; Water

References:
PMID 3027100, PMID 3755721, PMID 3015943, PMID 1721057, PMID 16682971, PMID 16141072